# Cardiolipin Biosynthesis CL(i-12:0/i-20:0/i-19:0/i-22:0) (SMP0053897, PW054805)

Organism: Homo sapiens
Category: Disease

## Description
Cardiolipin (CL) is an important component of the inner mitochondrial membrane where it constitutes about 20% of the total lipid composition. It is essential for the optimal function of numerous enzymes that are involved in mitochondrial energy metabolism. (Wikipedia) Cardiolipin biosynthesis occurs mainly in the mitochondria, but there also exists an alternative synthesis route for CDP-diacylglycerol that takes place in the endoplasmic reticulum. This second route may supplement this pathway. All membrane-localized enzymes are coloured dark green in the image. First, dihydroxyacetone phosphate (or glycerone phosphate) from glycolysis is used by the cytosolic enzyme glycerol-3-phosphate dehydrogenase [NAD(+)] to synthesize sn-glycerol 3-phosphate. Second, the mitochondrial outer membrane enzyme glycerol-3-phosphate acyltransferase esterifies an acyl-group to the sn-1 position of sn-glycerol 3-phosphate to form 1-acyl-sn-glycerol 3-phosphate (lysophosphatidic acid or LPA). Third, the enzyme 1-acyl-sn-glycerol-3-phosphate acyltransferase converts LPA into phosphatidic acid (PA or 1,2-diacyl-sn-glycerol 3-phosphate) by esterifying an acyl-group to the sn-2 position of the glycerol backbone. PA is then transferred to the inner mitochondrial membrane to continue cardiolipin synthesis. Fourth, magnesium-dependent phosphatidate cytidylyltransferase catalyzes the conversion of PA into CDP-diacylglycerol. Fifth, CDP-diacylglycerol--glycerol-3-phosphate 3-phosphatidyltransferase synthesizes phosphatidylglycerophosphate (PGP). Sixth, phosphatidylglycerophosphatase and protein-tyrosine phosphatase dephosphorylates PGP to form phosphatidylglycerol (PG). Last, cardiolipin synthase catalyzes the synthesis of cardiolipin by transferring a phosphatidyl group from a second CDP-diacylglycerol to PG. It requires a divalent metal cation cofactor. Newly synthesized cardiolipins undergo remodeling, a process carried out by the enzyme tafazzin. A mutated tafazzin gene disrupts this post-synthetic remodeling and causes Barth syndrome (BTHS), an X-linked human disease (PMID: 16973164). BTHS patients seem to lack acyl specificity and consequently, many potential cardiolipin species can exist (PMID: 16226238).

## Reactions
1. NADH + Dihydroxyacetone phosphate + Hydrogen Ion => NAD + Glycerol 3-phosphate; enzyme: Glycerol-3-phosphate dehydrogenase [NAD(+)], cytoplasmic (GPD1)
2. Isododecanoyl-CoA + Glycerol 3-phosphate => Coenzyme A + LPA(i-12:0/0:0); enzyme: Glycerol-3-phosphate acyltransferase 1, mitochondrial (GPAM)
3. LPA(i-12:0/0:0) + Isoeicosanoyl-CoA => Coenzyme A + PA(i-12:0/i-20:0); enzyme: 1-acyl-sn-glycerol-3-phosphate acyltransferase epsilon (AGPAT5)
4. Cytidine triphosphate + PA(i-12:0/i-20:0) => CDP-DG(i-12:0/i-20:0) + Pyrophosphate; enzyme: Phosphatidate cytidylyltransferase 2 (CDS2); EC 2.7.7.41
5. CDP-DG(i-12:0/i-20:0) + Glycerol 3-phosphate => Cytidine monophosphate + PGP(i-12:0/i-20:0); enzyme: CDP-diacylglycerol--glycerol-3-phosphate 3-phosphatidyltransferase, mitochondrial (PGS1); EC 2.7.8.5
6. Water + PGP(i-12:0/i-20:0) => Phosphate + PG(i-12:0/i-20:0); enzyme: Phosphatidylglycerophosphatase and protein-tyrosine phosphatase 1 (PTPMT1)
7. CDP-DG(i-19:0/i-22:0) + PG(i-12:0/i-20:0) => Cytidine monophosphate + CL(i-12:0/i-20:0/i-19:0/i-22:0); enzyme: Cardiolipin synthase (CRLS1)

## Linked pathways
Glycolysis via Dihydroxyacetone phosphate

## Proteins
Phosphatidate cytidylyltransferase 2 (CDS2, O95674); Cardiolipin synthase (CRLS1, Q9UJA2); CDP-diacylglycerol--glycerol-3-phosphate 3-phosphatidyltransferase, mitochondrial (PGS1, Q32NB8); Glycerol-3-phosphate acyltransferase 1, mitochondrial (GPAM, Q9HCL2); Glycerol-3-phosphate dehydrogenase [NAD(+)], cytoplasmic (GPD1, P21695); Phosphatidylglycerophosphatase and protein-tyrosine phosphatase 1 (PTPMT1, Q8WUK0); 1-acyl-sn-glycerol-3-phosphate acyltransferase epsilon (AGPAT5, Q9NUQ2)

## Metabolites
CDP-DG(i-12:0/i-20:0); CDP-DG(i-19:0/i-22:0); CL(i-12:0/i-20:0/i-19:0/i-22:0); Coenzyme A; Cytidine monophosphate; Cytidine triphosphate; Dihydroxyacetone phosphate; Glycerol 3-phosphate; Hydrogen Ion; Isododecanoyl-CoA; Isoeicosanoyl-CoA; LPA(i-12:0/0:0); NAD; NADH; PA(i-12:0/i-20:0); PG(i-12:0/i-20:0); PGP(i-12:0/i-20:0); Phosphate; Pyrophosphate; Water

## References
PMID 16678169, PMID 21173190, PMID 22409430, PMID 18238778, PMID 16460752, PMID 24549054, PMID 7772607, PMID 14702039, PMID 17974005